One subsystem of 28131.7 (emmamglass/PATHGENN), a genome-scale metabolic model of Prevotella intermedia: 6 reactions and 2 genes.
The model file names no subsystems; reactions are grouped by the subsystem or pathway that their identifiers have in BiGG, VMH, KEGG or MetaCyc, so a group may be only a fragment of its pathway.
Identifiers like cby:CLM_1123 are KEGG genes, often of other species, which seem to stand in for this genome's matching genes.

- Chloroacetic acid + H2O <-> Cl- + H+ + Glycolate in the cytosol. Chloroacetic acid halidohydrolase (EC 3.8.1.2, 3.8.1.3), encoded by cby:CLM_1123.
- trans-4-Carboxymethylenebut-2-en-4-olide + H2O <-> Maleylacetate + H+ in the cytosol. 4-carboxymethylenebut-2-en-4-olide lactonohydrolase (EC 3.1.1.45), encoded by thc:TCCBUS3UF1_17280.
- 4-Carboxymethylenebut-2-en-4-olide + H2O <-> H+ + Maleylacetate in the cytosol. 4-Carboxymethylenebut-2-en-4-olide lactonohydrolase (EC 3.1.1.45), encoded by thc:TCCBUS3UF1_17280.
- 2,5-Dichloro-carboxymethylenebut-2-en-4-olide + H2O -> 2,5-Dichloro-4-oxohex-2-enedioate + H+ in the cytosol. 4-carboxymethylenebut-2-en-4-olide lactonohydrolase (EC 3.1.1.45), encoded by thc:TCCBUS3UF1_17280.
- 2,3,5-Trichlorodienelactone + H2O -> 2,3,5-Trichloromaleylacetate + H+ in the cytosol. 2,3,5-trichlorodienelactone lactonohydrolase (EC 3.1.1.45), encoded by thc:TCCBUS3UF1_17280.
- Protoanemonin + H2O <-> cis-Acetylacrylate + H+ in the cytosol. Protoanemonin lactonohydrolase (EC 3.1.1.45), encoded by thc:TCCBUS3UF1_17280.

Subsystem: Chlorocyclohexane and chlorobenzene degradation